Model Exported from COBRA Toolbox (Chao-NNU/Pan-genome-sacle-metabolic-model-of-Aspergillus): genome-scale metabolic model of Aspergillus fumigatus
File Aspergillus_fumigatus_NRZ-2018-236.xml in the GitHub repository Chao-NNU/Pan-genome-sacle-metabolic-model-of-Aspergillus.

The model has 1896 reactions, 1448 metabolites and 536 genes. Metabolites by compartment: cytosol 680, mitochondrion 262, extracellular 249, peroxisome 172, endoplasmic reticulum 67, lipid particle 14, nucleus 4.
The model file names no subsystems; reactions are grouped by the subsystem or pathway that their identifiers have in BiGG, VMH, KEGG or MetaCyc, so a group may be only a fragment of its pathway.

Subsystems (reactions, genes):
- Reactions with no subsystem: 1238, 528
- Transport: 408, 12
- Exchange and demand reactions: 250, 0

Biomass reaction BIOMASS - artificial: 0.253 (1->3)-beta-D-glucan 1 g [cytosol] + 0.048 ash 1 g [cytosol] + 60 ATP(4-) [cytosol] + 0.0001 biotinate [cytosol] + 0.01 chitin 1 g [cytosol] + 0.0001 coenzyme A(4-) [cytosol] + 0.005 DNA 1 g [cytosol] + 0.0001 ferricytochrome c [cytosol] + 0.0001 ferrocytochrome c [cytosol] + 0.1 glycogen 1 g [cytosol] + 60 water [cytosol] + 0.07 mannan 1 g [cytosol] + 0.04 phospholipid 1 g [cytosol] + 0.4 protein [cytosol] + 0.0001 ubiquinone-6 [mitochondrion] + 0.0001 retinoate [cytosol] + 0.0001 riboflavin(1-) [cytosol] + 0.058 RNA 1 g [cytosol] + 0.001 sterol [endoplasmic reticulum] + 0.0001 (6S)-5,6,7,8-tetrahydrofolate [cytosol] + 0.0001 thiamine(+) triphosphate(4-) [cytosol] + 0.015 Trehalose 1 g [cytosol] => 60 ADP(3-) [cytosol] + biomass 1 gDCW [cytosol] + 60 H+ [cytosol] + 60 hydrogenphosphate [cytosol]